bin5.mdl (vicru93/Community-scale-metabolic-modelling-in-AD): Pyruvate metabolism
Organism: an organism or community that the file does not name
6 reactions and 11 genes.
The model file names no subsystems; reactions are grouped by the subsystem or pathway that their identifiers have in BiGG, VMH, KEGG or MetaCyc, so a group may be only a fragment of its pathway.

reaction | equation | compartment | EC | gene rule | PMID
rxn00145_c0: (S)-Lactate:ferricytochrome-c 2-oxidoreductase | 2 Cytochrome c3+ + L-Lactate ⇌ Pyruvate + 2 H+ + 2 Cytochrome c2+ | cytosol | 1.1.2.3 | f_Oscillospiraceae_g_s_.CDS.148 or f_Oscillospiraceae_g_s_.CDS.362 | -
rxn00151_c0: ATP:pyruvate,phosphate phosphotransferase | ATP + Phosphate + Pyruvate → PPi + AMP + Phosphoenolpyruvate + 2 H+ | cytosol | 2.7.9.1 | f_Oscillospiraceae_g_s_.CDS.1613 and f_Oscillospiraceae_g_s_.CDS.1613_mRNA | -
rxn01241_c0: Dihydrolipoamide:NAD+ oxidoreductase | NAD + Dihydrolipoamide ⇌ NADH + H+ + Lipoamide | cytosol | 1.8.1.4 | (f_Oscillospiraceae_g_s_.CDS.1935 and f_Oscillospiraceae_g_s_.CDS.1935_mRNA) or f_Oscillospiraceae_g_s_.CDS.1759 | -
rxn01274_c0: (R)-S-Lactoylglutathione hydrolase | H2O + (R)-S-Lactoylglutathione → GSH + H+ + D-Lactate | cytosol | 3.1.2.6 | f_Oscillospiraceae_g_s_.CDS.1965 and f_Oscillospiraceae_g_s_.CDS.1965_mRNA | -
rxn01834_c0: (R)-S-Lactoylglutathione methylglyoxal-lyase (isomerizing) | (R)-S-Lactoylglutathione ⇌ GSH + 2-Oxopropanal | cytosol | 4.4.1.5 | f_Oscillospiraceae_g_s_.CDS.714_mRNA and f_Oscillospiraceae_g_s_.CDS.714 | -
rxn00935_c0: (S)-Malate:(acceptor) oxidoreductase | FAD + H+ + L-Malate → Oxaloacetate + FADH2 | cytosol | 1.1.5.4 | - | -